Fructose and mannose metabolism in Aeromicrobium marinum DSM 15272
Subsystem of 585531.7 (emmamglass/ProbioticsAndWomensHealth), a genome-scale metabolic model of Aeromicrobium marinum DSM 15272. It holds 9 reactions and 12 genes.
The model file names no subsystems; reactions are grouped by the subsystem or pathway that their identifiers have in BiGG, VMH, KEGG or MetaCyc, so a group may be only a fragment of its pathway.
Gene identifiers with a prefix, such as aez:C3E78_13995, appear to be sequence matches in KEGG and can belong to other species.

1. D-Mannose 6-phosphate 1,6-phosphomutase, EC 5.4.2.8
   D-Mannose1-phosphate <-> D-mannose-6-phosphate  (cytosol)
   Genes: aez:C3E78_13995 or aer:AERYTH_05035

2. D-mannose-6-phosphate aldose-ketose-isomerase, EC 5.3.1.8
   D-mannose-6-phosphate <-> 6-O-phosphonato-beta-D-fructofuranose  (cytosol)
   Genes: aeb:C6I20_13270

3. Protein-N(pai)-phosphohistidine:sugar N(pai)-phosphotransferase, EC 2.7.1.69
   D-Mannitol + Protein N-pros-phosphohistidine <-> Protein histidine + 1-O-phosphonato-D-mannitol  (cytosol)
   Genes: dat:HRM2_08670

4. Protein-N(pai)-phosphohistidine:sugar N(pai)-phosphotransferase, EC 2.7.1.69
   D-Fructose + Protein N-pros-phosphohistidine <-> D-fructose-1-phosphate + Protein histidine  (cytosol)
   Genes: mye:AB431_01305

5. Fructose-1-Phosphate Kinase, EC 2.7.1.56
   D-fructose-1-phosphate + ATP <-> ADP + H+ + D-fructose-1,6-bisphosphate  (cytosol)
   Genes: aeb:C6I20_04200

6. D-Fructose 1-phosphate D-glyceraldehyde-3-phosphate-lyase, EC 4.1.2.13
   D-fructose-1-phosphate <-> Glycerone-phosphate + D-Glyceraldehyde  (cytosol)
   Genes: aeb:C6I20_13945

7. Mannose-1-Phosphate Guanylyltransferase, EC 2.7.7.13
   GTP + D-Mannose1-phosphate -> PPi + GDP-mannose  (cytosol)
   Genes: aez:C3E78_02675

8. GDP-D-mannose 4,6-dehydratase, EC 4.2.1.47
   GDP-mannose -> GDP-4-dehydro-D-rhamnose + H2O  (cytosol)
   Genes: aeb:C6I20_14190 or nbe:Back2_14140 or hty:BN2458_PEG0800

9. D-Allose-6-Phosphate Aldose-Ketose-Isomerase, EC 5.3.1.-
   D-Allose 6-phosphate <-> Allulose 6-phosphate  (cytosol)
   Genes: aez:C3E78_05305